# Cardiolipin Biosynthesis CL(18:1(11Z)/22:5(7Z,10Z,13Z,16Z,19Z)/22:6(4Z,7Z,10Z,13Z,16Z,19Z)/18:1(11Z)) (SMP0079045, PW080061)

Organism: Bos taurus
Category: Metabolic

## Description
Cardiolipin (CL) is an important component of the inner mitochondrial membrane where it constitutes about 20% of the total lipid composition. It is essential for the optimal function of numerous enzymes that are involved in mitochondrial energy metabolism. (Wikipedia) Cardiolipin biosynthesis occurs mainly in the mitochondria, but there also exists an alternative synthesis route for CDP-diacylglycerol that takes place in the endoplasmic reticulum. This second route may supplement this pathway. All membrane-localized enzymes are coloured dark green in the image. First, dihydroxyacetone phosphate (or glycerone phosphate) from glycolysis is used by the cytosolic enzyme glycerol-3-phosphate dehydrogenase [NAD(+)] to synthesize sn-glycerol 3-phosphate. Second, the mitochondrial outer membrane enzyme glycerol-3-phosphate acyltransferase esterifies an acyl-group to the sn-1 position of sn-glycerol 3-phosphate to form 1-acyl-sn-glycerol 3-phosphate (lysophosphatidic acid or LPA). Third, the enzyme 1-acyl-sn-glycerol-3-phosphate acyltransferase converts LPA into phosphatidic acid (PA or 1,2-diacyl-sn-glycerol 3-phosphate) by esterifying an acyl-group to the sn-2 position of the glycerol backbone. PA is then transferred to the inner mitochondrial membrane to continue cardiolipin synthesis. Fourth, magnesium-dependent phosphatidate cytidylyltransferase catalyzes the conversion of PA into CDP-diacylglycerol. Fifth, CDP-diacylglycerol--glycerol-3-phosphate 3-phosphatidyltransferase synthesizes phosphatidylglycerophosphate (PGP). Sixth, phosphatidylglycerophosphatase and protein-tyrosine phosphatase dephosphorylates PGP to form phosphatidylglycerol (PG). Last, cardiolipin synthase catalyzes the synthesis of cardiolipin by transferring a phosphatidyl group from a second CDP-diacylglycerol to PG. It requires a divalent metal cation cofactor.

## Reactions
1. NADH + Dihydroxyacetone phosphate + Hydrogen Ion => NAD + Glycerol 3-phosphate; catalyst: Glycerol-3-phosphate dehydrogenase [NAD(+)], cytoplasmic (GPD1)
2. Glycerol 3-phosphate + cis-Vaccenoyl-CoA => Coenzyme A + LPA(18:1(11Z)/0:0); catalyst: Dihydroxyacetone phosphate acyltransferase (GNPAT)
3. Clupanodonoyl-CoA + LPA(18:1(11Z)/0:0) => Coenzyme A + PA(18:1(11Z)/22:5(7Z,10Z,13Z,16Z,19Z)); catalyst: 1-acyl-sn-glycerol-3-phosphate acyltransferase delta (AGPAT4)
4. Transport: PA(18:1(11Z)/22:5(7Z,10Z,13Z,16Z,19Z)) [Mitochondrial Outer Membrane] => PA(18:1(11Z)/22:5(7Z,10Z,13Z,16Z,19Z)) [Mitochondrial Inner Membrane]
5. Cytidine triphosphate + PA(18:1(11Z)/22:5(7Z,10Z,13Z,16Z,19Z)) => CDP-DG(18:1(11Z)/22:5(7Z,10Z,13Z,16Z,19Z)) + Pyrophosphate; catalyst: Phosphatidate cytidylyltransferase 2 (CDS2); EC 2.7.7.41
6. CDP-DG(18:1(11Z)/22:5(7Z,10Z,13Z,16Z,19Z)) + Glycerol 3-phosphate => Cytidine monophosphate + PGP(18:1(11Z)/22:5(7Z,10Z,13Z,16Z,19Z)); catalyst: CDP-diacylglycerol--glycerol-3-phosphate 3-phosphatidyltransferase, mitochondrial (PGS1); EC 2.7.8.5
7. Water + PGP(18:1(11Z)/22:5(7Z,10Z,13Z,16Z,19Z)) => Phosphate + PG(18:1(11Z)/22:5(7Z,10Z,13Z,16Z,19Z)); catalyst: Protein tyrosine phosphatase, mitochondrial 1 (PTPMT1)
8. CDP-DG(22:6(4Z,7Z,10Z,13Z,16Z,19Z)/18:1(11Z)) + PG(18:1(11Z)/22:5(7Z,10Z,13Z,16Z,19Z)) => Cytidine monophosphate + CL(18:1(11Z)/22:5(7Z,10Z,13Z,16Z,19Z)/22:6(4Z,7Z,10Z,13Z,16Z,19Z)/18:1(11Z)); catalyst: CRLS1 protein (CRLS1)

## Linked pathways
Glycolysis via Dihydroxyacetone phosphate

## Proteins
Glycerol-3-phosphate dehydrogenase [NAD(+)], cytoplasmic (GPD1, Q5EA88); Phosphatidate cytidylyltransferase 2 (CDS2, A0JNC1); Dihydroxyacetone phosphate acyltransferase (GNPAT, A4IF87); CDP-diacylglycerol--glycerol-3-phosphate 3-phosphatidyltransferase, mitochondrial (PGS1, Q2KJ28); CRLS1 protein (CRLS1, A5PJS7); Protein tyrosine phosphatase, mitochondrial 1 (PTPMT1, Q2NKZ7); 1-acyl-sn-glycerol-3-phosphate acyltransferase delta (AGPAT4, Q5E9R2)

## Metabolites
CDP-DG(18:1(11Z)/22:5(7Z,10Z,13Z,16Z,19Z)); CDP-DG(22:6(4Z,7Z,10Z,13Z,16Z,19Z)/18:1(11Z)); CL(18:1(11Z)/22:5(7Z,10Z,13Z,16Z,19Z)/22:6(4Z,7Z,10Z,13Z,16Z,19Z)/18:1(11Z)); Clupanodonoyl-CoA; Coenzyme A; Cytidine monophosphate; Cytidine triphosphate; Dihydroxyacetone phosphate; Glycerol 3-phosphate; Hydrogen Ion; LPA(18:1(11Z)/0:0); NAD; NADH; PA(18:1(11Z)/22:5(7Z,10Z,13Z,16Z,19Z)); PG(18:1(11Z)/22:5(7Z,10Z,13Z,16Z,19Z)); PGP(18:1(11Z)/22:5(7Z,10Z,13Z,16Z,19Z)); Phosphate; Pyrophosphate; Water; cis-Vaccenoyl-CoA